A KEGG organism pathway
Organism: Chlamydia trachomatis L2b/UCH-2 (Prokaryotes > Bacteria > Chlamydiota > Chlamydia)
Projected from a reference pathway through KEGG orthologs, so not all of it need apply to this organism.

## Reactions
N-Acetyl-alpha-D-glucosamine 1-phosphate => UDP-N-acetyl-alpha-D-glucosamine. UTP + N-Acetyl-alpha-D-glucosamine 1-phosphate <=> Diphosphate + UDP-N-acetyl-alpha-D-glucosamine (R00416, EC 2.7.7.23). Catalysed by bifunctional UDP-N-acetylglucosamine pyrophosphorylase / glucosamine-1-phosphate N-acetyltransferase: L2BUCH2_00659.

## Other genes on the map
L2BUCH2_00300: phosphoglucomutase [K01840; EC 5.4.2.8]

The pathway described above: O-Antigen nucleotide sugar biosynthesis - Chlamydia trachomatis L2b/UCH-2
KEGG pathway ctru00541
Class: Metabolism > Glycan biosynthesis and metabolism
